One subsystem of AGORA2 Bacillus cereus AND1407, a genome-scale metabolic model of Bacillus cereus AND1407, version 2.01: 198 reactions and 85 genes (part 1 of 2).

1. anteisoheptadecanoyl-UDP-glucosyltransferase (monoglucosyl)
   1,2-Dianteisoheptadecanoyl-sn-glycerol + UDPglucose ⇌ proton + Monoglucosyl-1,2 dianteisoheptadecanoylglycerol + UDP  (cytosol)
   Genes: IC5_RS23190
   MetaNetX MNXR80529

2. anteisoheptadecanoyl-UDP-glucosyltransferase (diglucosyl)
   Monoglucosyl-1,2 dianteisoheptadecanoylglycerol + UDPglucose ⇌ Diglucosyl-1,2 dianteisoheptadecanoylglycerol + proton + UDP  (cytosol)
   Genes: IC5_RS23190
   MetaNetX MNXR80520

3. 14-methyl-hexa-decanoyl-ACP[acyl-carrier-protein] transferase, EC 2.3.1.180
   14-methyl-hexa-decanoyl-ACP + Coenzyme A ⇌ acyl carrier protein + fa12coa,Anteiso-C17:0 CoA Anteisoheptadecanoyl-CoA  (cytosol)
   Genes: IC5_RS17090 or WP_000516951.1 or IC5_RS24565
   MetaNetX MNXR53361

4. 2-methylbutanoyl-CoA[acyl-carrier-protein] transferase, EC 2.3.1.180
   2-methylbutanoyl-CoA(4-) + acyl carrier protein ⇌ 2-methylbutanoyl-ACP,2-methylbutyryl-ACP + Coenzyme A  (cytosol)
   Genes: IC5_RS17090 or WP_000516951.1 or IC5_RS24565
   MetaNetX MNXR53357

5. 12-methyl-tetra-decanoyl-ACP[acyl-carrier-protein] transferase, EC 2.3.1.180
   12-methyl-tetra-decanoyl-ACP + Coenzyme A ⇌ acyl carrier protein + fa4coa,Anteiso-C15:0 CoA Anteisopentadecanoyl-CoA  (cytosol)
   Genes: IC5_RS17090 or IC5_RS24565 or WP_000516951.1
   MetaNetX MNXR53360

6. 2-methylpropionyl-CoA[acyl-carrier-protein] transferase, EC 2.3.1.180
   acyl carrier protein + isobutyryl-CoA(4-) ⇌ 2-methylpropionyl-ACP,isobutyryl-ACP + Coenzyme A  (cytosol)
   Genes: WP_000516951.1 or IC5_RS24565 or IC5_RS17090
   MetaNetX MNXR53359

7. 14-methyl-pentadecanoyl-ACP[acyl-carrier-protein] transferase, EC 2.3.1.180
   14-methyl-pentadecanoyl-ACP + Coenzyme A ⇌ acyl carrier protein + fa6coa,Iso-C16:0 CoA Isohexadecanoyl-CoA  (cytosol)
   Genes: WP_000516951.1 or IC5_RS24565 or IC5_RS17090
   MetaNetX MNXR53365

8. 15-methyl-hexa-decanoyl-ACP[acyl-carrier-protein] transferase, EC 2.3.1.180
   15-methyl-hexa-decanoyl-ACP + Coenzyme A ⇌ acyl carrier protein + fa11coa, Iso-C17:0 CoA Isoheptadecanoyl-CoA  (cytosol)
   Genes: IC5_RS17090 or IC5_RS24565 or WP_000516951.1
   MetaNetX MNXR53363

9. 13-methyl-tetra-decanoyl-ACP[acyl-carrier-protein] transferase, EC 2.3.1.180
   13-methyl-tetra-decanoyl-ACP + Coenzyme A ⇌ acyl carrier protein + fa3coa,Iso-C15:0 CoA Isopentadecanoyl-CoA  (cytosol)
   Genes: IC5_RS24565 or WP_000516951.1 or IC5_RS17090
   MetaNetX MNXR53362

10. 12-methyl-tridecanoyl-ACP[acyl-carrier-protein] transferase, EC 2.3.1.180
   12-methyl-tridecanoyl-ACP + Coenzyme A ⇌ acyl carrier protein + fa1coa,Iso-C14:0 CoA Isotetradecanoyl-CoA  (cytosol)
   Genes: IC5_RS17090 or IC5_RS24565 or WP_000516951.1
   MetaNetX MNXR53364

11. 3-methylbutanoyl-CoA[acyl-carrier-protein] transferase, EC 2.3.1.180
   acyl carrier protein + Isovaleryl-CoA ⇌ 3-methylbutanoyl-ACP,isovaleryl-ACP + Coenzyme A  (cytosol)
   Genes: IC5_RS17090 or IC5_RS24565 or WP_000516951.1
   MetaNetX MNXR53358

12. hexadecanoyl-ACP[acyl-carrier-protein] transferase, EC 2.3.1.180
   Coenzyme A + Palmitoyl-ACP (n-C16:0ACP) ⇌ acyl carrier protein + Palmitoyl-CoA (n-C16:0CoA)  (cytosol)
   Genes: IC5_RS17090 or IC5_RS24565 or WP_000516951.1
   MetaNetX MNXR78083

13. stearyl-ACP[acyl-carrier-protein] transferase, EC 2.3.1.180
   Coenzyme A + Octadecanoyl-ACP (n-C18:0ACP) ⇌ acyl carrier protein + Stearoyl-CoA (n-C18:0CoA)  (cytosol)
   Genes: WP_000516951.1 or IC5_RS24565 or IC5_RS17090
   MetaNetX MNXR53368

14. tetradecanoyl-ACP[acyl-carrier-protein] transferase, EC 2.3.1.180
   Coenzyme A + Myristoyl-ACP (n-C14:0ACP) ⇌ acyl carrier protein + Tetradecanoyl-CoA (n-C14:0CoA)  (cytosol)
   Genes: WP_000516951.1 or IC5_RS24565 or IC5_RS17090
   MetaNetX MNXR53366

15. myristoyl-1-acylglycerol-3-phosphate O-acyltransferase, EC 2.3.1.51
   1-tetradecanoyl-sn-glycerol 3-phosphate + Tetradecanoyl-CoA (n-C14:0CoA) → Coenzyme A + 1,2-ditetradecanoyl-sn-glycerol 3-phosphate  (cytosol)
   Genes: WP_000616589.1 or IC5_RS06265 or WP_000277774.1 or IC5_RS26420
   MetaNetX MNXR94333

16. CDP-diacylglycerol synthetase (n-C14:0), EC 2.7.7.41
   CTP + proton + 1,2-ditetradecanoyl-sn-glycerol 3-phosphate → CDP-1,2-ditetradecanoylglycerol + Diphosphate  (cytosol)
   Genes: WP_000813584.1 or IC5_RS17240
   MetaNetX MNXR82152

17. Phosphatidylglycerol synthase (n-C14:0), EC 2.7.8.5
   CDP-1,2-ditetradecanoylglycerol + Glycerol 3-phosphate → CMP + proton + Phosphatidylglycerophosphate (ditetradecanoyl, n-C14:0)  (cytosol)
   Genes: WP_001052963.1 or IC5_RS17440
   MetaNetX MNXR69693

18. phosphatidylglycerol phosphate phosphatase (n-C14:0), EC 3.1.3.27
   Water + Phosphatidylglycerophosphate (ditetradecanoyl, n-C14:0) → Phosphatidylglycerol (ditetradecanoyl, n-C14:0) + hydrogenphosphate  (cytosol)
   Genes: WP_000665103.1 or (WP_000868576.1 or IC5_RS06590 or IC5_RS11720 or IC5_RS02165)
   MetaNetX MNXR94243

19. myristoyl-cardiolipin synthase, EC 2.7.8.-
   2 Phosphatidylglycerol (ditetradecanoyl, n-C14:0) ⇌ cardiolipin (tetratetradecanoyl, n-C14:0) + Glycerol  (cytosol)
   Genes: IC5_RS04405 or IC5_RS20870 or IC5_RS05580 or IC5_RS25630 or IC5_RS01690 or IC5_RS25135
   MetaNetX MNXR94338

20. palmitoyl-cardiolipin synthase, EC 2.7.8.-
   2 Phosphatidylglycerol (dihexadecanoyl, n-C16:0) ⇌ cardiolipin (tetrahexadecanoyl, n-C16:0) + Glycerol  (cytosol)
   Genes: IC5_RS05580 or IC5_RS25630 or IC5_RS04405 or IC5_RS20870 or IC5_RS25135 or IC5_RS01690
   MetaNetX MNXR80553

21. stearoyl-cardiolipin synthase, EC 2.7.8.-
   2 Phosphatidylglycerol (dioctadecanoyl, n-C18:0) ⇌ cardiolipin (tetraoctadecanoyl, n-C18:0) + Glycerol  (cytosol)
   Genes: IC5_RS01690 or IC5_RS25135 or IC5_RS20870 or IC5_RS04405 or IC5_RS25630 or IC5_RS05580
   MetaNetX MNXR80555

22. anteisopentadecanoyl-cardiolipin synthase, EC 2.7.8.-
   2 Phosphatidylglycerol (12-methyl-tetradecanoyl, anteiso-C15) ⇌ cardiolipin (12-methyl-tetradecanoyl, anteiso-C15) + Glycerol  (cytosol)
   Genes: IC5_RS01690 or IC5_RS25135 or IC5_RS20870 or IC5_RS04405 or IC5_RS25630 or IC5_RS05580
   MetaNetX MNXR80560

23. anteisoheptadecanoyl-cardiolipin synthase, EC 2.7.8.-
   2 Phosphatidylglycerol (14-methyl-hexadecanoyl, anteiso-C17) ⇌ cardiolipin (14-methyl-hexadecanoyl, anteiso-C17) + Glycerol  (cytosol)
   Genes: IC5_RS01690 or IC5_RS25135 or IC5_RS04405 or IC5_RS20870 or IC5_RS25630 or IC5_RS05580
   MetaNetX MNXR80557

24. isotetradecanoyl-cardiolipin synthase, EC 2.7.8.-
   2 Phosphatidylglycerol (12-methyltridecanoyl, iso-C14) ⇌ cardiolipin (12-methyl-tridecanoyl, iso-C14) + Glycerol  (cytosol)
   Genes: IC5_RS04405 or IC5_RS20870 or IC5_RS05580 or IC5_RS25630 or IC5_RS01690 or IC5_RS25135
   MetaNetX MNXR80558

25. isopentadecanoyl-cardiolipin synthase, EC 2.7.8.-
   2 Phosphatidylglycerol (13-methyltetradecanoyl, iso-C15) ⇌ cardiolipin (13-methyl-tetradecanoyl, iso-C15) + Glycerol  (cytosol)
   Genes: IC5_RS25630 or IC5_RS05580 or IC5_RS04405 or IC5_RS20870 or IC5_RS25135 or IC5_RS01690
   MetaNetX MNXR80559

26. isohexadecanoyl-cardiolipin synthase, EC 2.7.8.-
   2 Phosphatidylglycerol (14-methylpentadecanoyl, iso-C16) ⇌ cardiolipin (14-methyl-pentadecanoyl, iso-C16) + Glycerol  (cytosol)
   Genes: IC5_RS05580 or IC5_RS25630 or IC5_RS20870 or IC5_RS04405 or IC5_RS25135 or IC5_RS01690
   MetaNetX MNXR80561

27. isoheptadecanoyl-cardiolipin synthase, EC 2.7.8.-
   2 Phosphatidylglycerol (15-methyl-hexadecanoyl, iso-C17) ⇌ cardiolipin (15-methyl-hexadecanoyl, iso-C17) + Glycerol  (cytosol)
   Genes: IC5_RS25135 or IC5_RS01690 or IC5_RS05580 or IC5_RS25630 or IC5_RS04405 or IC5_RS20870
   MetaNetX MNXR80556

28. Glycerol Kinase, EC 2.7.1.30
   ATP + Glycerol → ADP + Glycerol 3-phosphate + proton  (cytosol)
   Genes: IC5_RS00925 or WP_000759995.1
   Rhea 21647; KEGG R00847; MetaNetX MNXR100348

29. glycerol-3-phosphate acyltransferase (C12:0), EC 2.3.1.15
   Dodecanoyl-ACP (n-C12:0ACP) + Glycerol 3-phosphate → 1-acyl-sn-glycerol 3-phosphate(2-) + acyl carrier protein  (cytosol)
   Genes: (WP_000610861.1 or WP_000258965.1) or (IC5_RS18300 and IC5_RS17085)
   MetaNetX MNXR55513

30. 1-tetradecanoyl-sn-glycerol 3-phosphate O-acyltransferase (n-C12:0), EC 2.3.1.51
   1-acyl-sn-glycerol 3-phosphate(2-) + Dodecanoyl-ACP (n-C12:0ACP) → acyl carrier protein + 1,2-didodecanoyl-sn-glycerol 3-phosphate  (cytosol)
   Genes: WP_000616589.1 or IC5_RS06265 or WP_000277774.1 or IC5_RS26420
   MetaNetX MNXR68311

31. CDP-diacylglycerol synthetase (n-C12:0), EC 2.7.7.41
   CTP + proton + 1,2-didodecanoyl-sn-glycerol 3-phosphate → CDP-1,2-didodecanoylglycerol + Diphosphate  (cytosol)
   Genes: IC5_RS17240 or WP_000813584.1
   MetaNetX MNXR68647

32. Phosphatidylglycerol synthase (n-C12:0), EC 2.7.8.5
   CDP-1,2-didodecanoylglycerol + Glycerol 3-phosphate → CMP + proton + Phosphatidylglycerophosphate (didodecanoyl, n-C12:0)  (cytosol)
   Genes: IC5_RS17440 or WP_001052963.1
   MetaNetX MNXR69692

33. phosphatidylglycerol phosphate phosphatase (n-C14:0), EC 3.1.3.27
   Water + Phosphatidylglycerophosphate (didodecanoyl, n-C12:0) → Phosphatidylglycerol (didodecanoyl, n-C12:0) + hydrogenphosphate  (cytosol)
   Genes: WP_000665103.1 or (IC5_RS02165 or IC5_RS11720 or WP_000868576.1 or IC5_RS06590)
   MetaNetX MNXR69680

34. Phosphatidylserine syntase (n-C12:0), EC 2.7.8.8
   CDP-1,2-didodecanoylglycerol + L-serine → CMP + proton + phosphatidylserine (didodecanoyl, n-C12:0)  (cytosol)
   Genes: IC5_RS02810 or IC5_RS00610 or WP_012580664.1 or WP_000285422.1
   MetaNetX MNXR69812

35. Phosphatidylserine decarboxylase (n-C12:0), EC 4.1.1.65
   proton + phosphatidylserine (didodecanoyl, n-C12:0) → Carbon dioxide + phosphatidylethanolamine (didodecanoyl, n-C12:0)  (cytosol)
   Genes: IC5_RS14190
   MetaNetX MNXR84034

36. Lysophospholipase L1 (2-acylglycerophosphotidate, n-C12:0), EC 3.1.1.5
   1-acyl-sn-glycerol 3-phosphate(2-) + Water → laurate + Glycerol 3-phosphate + proton  (cytosol)
   Genes: IC5_RS04720 or IC5_RS11730
   MetaNetX MNXR3269

37. glycerol-3-phosphate acyltransferase (C14:0), EC 2.3.1.15
   Glycerol 3-phosphate + Myristoyl-ACP (n-C14:0ACP) → 1-tetradecanoyl-sn-glycerol 3-phosphate + acyl carrier protein  (cytosol)
   Genes: (WP_000610861.1 or WP_000258965.1) or (IC5_RS18300 and IC5_RS17085)
   MetaNetX MNXR69065

38. 1-tetradecanoyl-sn-glycerol 3-phosphate O-acyltransferase (n-C14:0), EC 2.3.1.51
   1-tetradecanoyl-sn-glycerol 3-phosphate + Myristoyl-ACP (n-C14:0ACP) → acyl carrier protein + 1,2-ditetradecanoyl-sn-glycerol 3-phosphate  (cytosol)
   Genes: WP_000277774.1 or IC5_RS26420 or IC5_RS06265 or WP_000616589.1
   MetaNetX MNXR81582

39. Lysophospholipase L1 (2-acylglycerophosphotidate, n-C14:0), EC 3.1.1.5
   1-tetradecanoyl-sn-glycerol 3-phosphate + Water → Glycerol 3-phosphate + proton + tetradecanoate (n-C14:0)  (cytosol)
   Genes: IC5_RS04720 or IC5_RS11730
   MetaNetX MNXR3270

40. glycerol-3-phosphate acyltransferase (C14:1), EC 2.3.1.15
   Glycerol 3-phosphate + cis-tetradec-7-enoyl-[acyl-carrier protein] (n-C14:1) → 1-tetradec-7-enoyl-sn-glycerol 3-phosphate + acyl carrier protein  (cytosol)
   Genes: (WP_000258965.1 or WP_000610861.1) or (IC5_RS17085 and IC5_RS18300)
   MetaNetX MNXR69066

41. 1-tetradec-7-enoyl-sn-glycerol 3-phosphate O-acyltransferase (n-C14:1), EC 2.3.1.51
   1-tetradec-7-enoyl-sn-glycerol 3-phosphate + cis-tetradec-7-enoyl-[acyl-carrier protein] (n-C14:1) → acyl carrier protein + 1,2-ditetradec-7-enoyl-sn-glycerol 3-phosphate  (cytosol)
   Genes: WP_000616589.1 or IC5_RS06265 or IC5_RS26420 or WP_000277774.1
   MetaNetX MNXR68313

42. CDP-diacylglycerol synthetase (n-C14:1), EC 2.7.7.41
   CTP + proton + 1,2-ditetradec-7-enoyl-sn-glycerol 3-phosphate → CDP-1,2-ditetradec-7-enoylglycerol + Diphosphate  (cytosol)
   Genes: IC5_RS17240 or WP_000813584.1
   MetaNetX MNXR68649

43. Phosphatidylglycerol synthase (n-C14:1), EC 2.7.8.5
   CDP-1,2-ditetradec-7-enoylglycerol + Glycerol 3-phosphate → CMP + proton + Phosphatidylglycerophosphate (ditetradec-7-enoyl, n-C14:1)  (cytosol)
   Genes: IC5_RS17440 or WP_001052963.1
   MetaNetX MNXR69694

44. phosphatidylglycerol phosphate phosphatase (n-C14:1), EC 3.1.3.27
   Water + Phosphatidylglycerophosphate (ditetradec-7-enoyl, n-C14:1) → Phosphatidylglycerol (ditetradec-7-enoyl, n-C14:1) + hydrogenphosphate  (cytosol)
   Genes: WP_000665103.1 or (IC5_RS02165 or IC5_RS11720 or WP_000868576.1 or IC5_RS06590)
   MetaNetX MNXR94244

45. Phosphatidylserine syntase (n-C14:1), EC 2.7.8.8
   CDP-1,2-ditetradec-7-enoylglycerol + L-serine → CMP + proton + phosphatidylserine (ditetradec-7-enoyl, n-C14:1)  (cytosol)
   Genes: WP_000285422.1 or WP_012580664.1 or IC5_RS00610 or IC5_RS02810
   MetaNetX MNXR69814

46. Phosphatidylserine decarboxylase (n-C14:1), EC 4.1.1.65
   proton + phosphatidylserine (ditetradec-7-enoyl, n-C14:1) → Carbon dioxide + phosphatidylethanolamine (ditetradec-7-enoyl, n-C14:1)  (cytosol)
   Genes: IC5_RS14190
   MetaNetX MNXR94266

47. Lysophospholipase L1 (2-acylglycerophosphotidate, n-C14:1), EC 3.1.1.5
   1-tetradec-7-enoyl-sn-glycerol 3-phosphate + Water → Glycerol 3-phosphate + proton + tetradecenoate (n-C14:1)  (cytosol)
   Genes: IC5_RS11730 or IC5_RS04720
   MetaNetX MNXR69333

48. glycerol-3-phosphate acyltransferase (C16:0), EC 2.3.1.15
   Glycerol 3-phosphate + Palmitoyl-ACP (n-C16:0ACP) → 1-hexadecanoyl-sn-glycerol 3-phosphate + acyl carrier protein  (cytosol)
   Genes: (WP_000258965.1 or WP_000610861.1) or (IC5_RS18300 and IC5_RS17085)
   MetaNetX MNXR69067

49. palmitoyl-1-acylglycerol-3-phosphate O-acyltransferase, EC 2.3.1.51
   1-hexadecanoyl-sn-glycerol 3-phosphate + Palmitoyl-CoA (n-C16:0CoA) → Coenzyme A + 1,2-dihexadecanoyl-sn-glycerol 3-phosphate  (cytosol)
   Genes: IC5_RS06265 or WP_000616589.1 or IC5_RS26420 or WP_000277774.1
   MetaNetX MNXR94332

50. CDP-diacylglycerol synthetase (n-C16:0), EC 2.7.7.41
   CTP + proton + 1,2-dihexadecanoyl-sn-glycerol 3-phosphate → CDP-1,2-dihexadecanoylglycerol + Diphosphate  (cytosol)
   Genes: WP_000813584.1 or IC5_RS17240
   MetaNetX MNXR82153

51. Phosphatidylglycerol synthase (n-C16:0), EC 2.7.8.5
   CDP-1,2-dihexadecanoylglycerol + Glycerol 3-phosphate → CMP + proton + Phosphatidylglycerophosphate (dihexadecanoyl, n-C16:0)  (cytosol)
   Genes: IC5_RS17440 or WP_001052963.1
   MetaNetX MNXR69695

52. phosphatidylglycerol phosphate phosphatase (n-C16:0), EC 3.1.3.27
   Water + Phosphatidylglycerophosphate (dihexadecanoyl, n-C16:0) → Phosphatidylglycerol (dihexadecanoyl, n-C16:0) + hydrogenphosphate  (cytosol)
   Genes: WP_000665103.1 or (WP_000868576.1 or IC5_RS06590 or IC5_RS11720 or IC5_RS02165)
   MetaNetX MNXR69683

53. Phosphatidylserine syntase (n-C16:0), EC 2.7.8.8
   CDP-1,2-dihexadecanoylglycerol + L-serine → CMP + proton + phosphatidylserine (dihexadecanoyl, n-C16:0)  (cytosol)
   Genes: IC5_RS00610 or IC5_RS02810 or WP_000285422.1 or WP_012580664.1
   MetaNetX MNXR69815

54. Phosphatidylserine decarboxylase (n-C16:0), EC 4.1.1.65
   proton + phosphatidylserine (dihexadecanoyl, n-C16:0) → Carbon dioxide + phosphatidylethanolamine (dihexadecanoyl, n-C16:0)  (cytosol)
   Genes: IC5_RS14190
   MetaNetX MNXR69804

55. 1-hexadecanoyl-sn-glycerol 3-phosphate O-acyltransferase (n-C16:0), EC 2.3.1.51
   1-hexadecanoyl-sn-glycerol 3-phosphate + Palmitoyl-ACP (n-C16:0ACP) → acyl carrier protein + 1,2-dihexadecanoyl-sn-glycerol 3-phosphate  (cytosol)
   Genes: IC5_RS06265 or WP_000616589.1 or IC5_RS26420 or WP_000277774.1
   MetaNetX MNXR81583

56. Lysophospholipase L1 (2-acylglycerophosphotidate, n-C16:0), EC 3.1.1.5
   1-hexadecanoyl-sn-glycerol 3-phosphate + Water → Glycerol 3-phosphate + proton + Hexadecanoate (n-C16:0)  (cytosol)
   Genes: IC5_RS04720 or IC5_RS11730
   MetaNetX MNXR69334

57. glycerol-3-phosphate acyltransferase (C16:1), EC 2.3.1.15
   Glycerol 3-phosphate + cis-hexadec-9-enoyl-[acyl-carrier protein] (n-C16:1) → 1-hexadec-9-enoyl-sn-glycerol 3-phosphate + acyl carrier protein  (cytosol)
   Genes: (WP_000610861.1 or WP_000258965.1) or (IC5_RS18300 and IC5_RS17085)
   MetaNetX MNXR82925

58. 1-hexadec-7-enoyl-sn-glycerol 3-phosphate O-acyltransferase (n-C16:1), EC 2.3.1.51
   1-hexadec-9-enoyl-sn-glycerol 3-phosphate + cis-hexadec-9-enoyl-[acyl-carrier protein] (n-C16:1) → acyl carrier protein + 1,2-dihexadec-9-enoyl-sn-glycerol 3-phosphate  (cytosol)
   Genes: IC5_RS26420 or WP_000277774.1 or IC5_RS06265 or WP_000616589.1
   MetaNetX MNXR81585

59. CDP-diacylglycerol synthetase (n-C16:1), EC 2.7.7.41
   CTP + proton + 1,2-dihexadec-9-enoyl-sn-glycerol 3-phosphate → CDP-1,2-dihexadec-9-enoylglycerol + Diphosphate  (cytosol)
   Genes: WP_000813584.1 or IC5_RS17240
   MetaNetX MNXR68652

60. Phosphatidylglycerol synthase (n-C16:1), EC 2.7.8.5
   CDP-1,2-dihexadec-9-enoylglycerol + Glycerol 3-phosphate → CMP + proton + Phosphatidylglycerophosphate (dihexadec-9-enoyl, n-C16:1)  (cytosol)
   Genes: IC5_RS17440 or WP_001052963.1
   MetaNetX MNXR69697

61. phosphatidylglycerol phosphate phosphatase (n-C16:1), EC 3.1.3.27
   Water + Phosphatidylglycerophosphate (dihexadec-9-enoyl, n-C16:1) → Phosphatidylglycerol (dihexadec-9-enoyl, n-C16:1) + hydrogenphosphate  (cytosol)
   Genes: WP_000665103.1 or (IC5_RS11720 or IC5_RS02165 or IC5_RS06590 or WP_000868576.1)
   MetaNetX MNXR69685

62. Phosphatidylserine syntase (n-C16:1), EC 2.7.8.8
   CDP-1,2-dihexadec-9-enoylglycerol + L-serine → CMP + proton + phosphatidylserine (dihexadec-9-enoyl, n-C16:1)  (cytosol)
   Genes: WP_012580664.1 or WP_000285422.1 or IC5_RS02810 or IC5_RS00610
   MetaNetX MNXR69816

63. Phosphatidylserine decarboxylase (n-C16:1), EC 4.1.1.65
   proton + phosphatidylserine (dihexadec-9-enoyl, n-C16:1) → Carbon dioxide + phosphatidylethanolamine (dihexadec-9enoyl, n-C16:1)  (cytosol)
   Genes: IC5_RS14190
   MetaNetX MNXR84036

64. Lysophospholipase L1 (2-acylglycerophosphotidate, n-C16:1), EC 3.1.1.5
   1-hexadec-9-enoyl-sn-glycerol 3-phosphate + Water → Glycerol 3-phosphate + proton + Hexadecenoate (n-C16:1)  (cytosol)
   Genes: IC5_RS04720 or IC5_RS11730
   MetaNetX MNXR80380

65. glycerol-3-phosphate acyltransferase (C18:0), EC 2.3.1.15
   Glycerol 3-phosphate + Octadecanoyl-ACP (n-C18:0ACP) → 1-octadecanoyl-sn-glycerol 3-phosphate + acyl carrier protein  (cytosol)
   Genes: (WP_000258965.1 or WP_000610861.1) or (IC5_RS17085 and IC5_RS18300)
   MetaNetX MNXR82926

66. stearoyl-1-acylglycerol-3-phosphate O-acyltransferase, EC 2.3.1.51
   1-octadecanoyl-sn-glycerol 3-phosphate + Stearoyl-CoA (n-C18:0CoA) → Coenzyme A + 1,2-dioctadecanoyl-sn-glycerol 3-phosphate  (cytosol)
   Genes: WP_000616589.1 or IC5_RS06265 or WP_000277774.1 or IC5_RS26420
   MetaNetX MNXR94334

67. CDP-diacylglycerol synthetase (n-C18:0), EC 2.7.7.41
   CTP + proton + 1,2-dioctadecanoyl-sn-glycerol 3-phosphate → CDP-1,2-dioctadecanoylglycerol + Diphosphate  (cytosol)
   Genes: IC5_RS17240 or WP_000813584.1
   MetaNetX MNXR82154

68. Phosphatidylglycerol synthase (n-C18:0), EC 2.7.8.5
   CDP-1,2-dioctadecanoylglycerol + Glycerol 3-phosphate → CMP + proton + Phosphatidylglycerophosphate (dioctadecanoyl, n-C18:0)  (cytosol)
   Genes: WP_001052963.1 or IC5_RS17440
   MetaNetX MNXR69698

69. phosphatidylglycerol phosphate phosphatase (n-C18:0), EC 3.1.3.27
   Water + Phosphatidylglycerophosphate (dioctadecanoyl, n-C18:0) → Phosphatidylglycerol (dioctadecanoyl, n-C18:0) + hydrogenphosphate  (cytosol)
   Genes: WP_000665103.1 or (IC5_RS11720 or IC5_RS02165 or IC5_RS06590 or WP_000868576.1)
   MetaNetX MNXR69686

70. Phosphatidylserine syntase (n-C18:0), EC 2.7.8.8
   CDP-1,2-dioctadecanoylglycerol + L-serine → CMP + proton + phosphatidylserine (dioctadecanoyl, n-C18:0)  (cytosol)
   Genes: WP_012580664.1 or WP_000285422.1 or IC5_RS00610 or IC5_RS02810
   MetaNetX MNXR69817

71. Phosphatidylserine decarboxylase (n-C18:0), EC 4.1.1.65
   proton + phosphatidylserine (dioctadecanoyl, n-C18:0) → Carbon dioxide + phosphatidylethanolamine (dioctadecanoyl, n-C18:0)  (cytosol)
   Genes: IC5_RS14190
   MetaNetX MNXR69806

72. 1-octadecanoyl-sn-glycerol 3-phosphate O-acyltransferase (n-C18:0), EC 2.3.1.51
   1-octadecanoyl-sn-glycerol 3-phosphate + Octadecanoyl-ACP (n-C18:0ACP) → acyl carrier protein + 1,2-dioctadecanoyl-sn-glycerol 3-phosphate  (cytosol)
   Genes: IC5_RS06265 or WP_000616589.1 or WP_000277774.1 or IC5_RS26420
   MetaNetX MNXR81586

73. Lysophospholipase L1 (2-acylglycerophosphotidate, n-C18:0), EC 3.1.1.5
   1-octadecanoyl-sn-glycerol 3-phosphate + Water → Glycerol 3-phosphate + proton + octadecanoate (n-C18:0)  (cytosol)
   Genes: IC5_RS11730 or IC5_RS04720
   MetaNetX MNXR69336

74. glycerol-3-phosphate acyltransferase (C18:1), EC 2.3.1.15
   Glycerol 3-phosphate + cis-octadec-11-enoyl-[acyl-carrier protein] (n-C18:1) → 1-octadec-11-enoyl-sn-glycerol 3-phosphate + acyl carrier protein  (cytosol)
   Genes: (WP_000610861.1 or WP_000258965.1) or (IC5_RS18300 and IC5_RS17085)
   MetaNetX MNXR82928

75. 1-octadec-7-enoyl-sn-glycerol 3-phosphate O-acyltransferase (n-C18:1), EC 2.3.1.51
   1-octadec-11-enoyl-sn-glycerol 3-phosphate + cis-octadec-11-enoyl-[acyl-carrier protein] (n-C18:1) → acyl carrier protein + 1,2-dioctadec-11-enoyl-sn-glycerol 3-phosphate  (cytosol)
   Genes: IC5_RS06265 or WP_000616589.1 or IC5_RS26420 or WP_000277774.1
   MetaNetX MNXR81588

76. CDP-diacylglycerol synthetase (n-C18:1), EC 2.7.7.41
   CTP + proton + 1,2-dioctadec-11-enoyl-sn-glycerol 3-phosphate → CDP-1,2-dioctadec-11-enoylglycerol + Diphosphate  (cytosol)
   Genes: WP_000813584.1 or IC5_RS17240
   MetaNetX MNXR68654

77. Phosphatidylglycerol synthase (n-C18:1), EC 2.7.8.5
   CDP-1,2-dioctadec-11-enoylglycerol + Glycerol 3-phosphate → CMP + proton + Phosphatidylglycerophosphate (dioctadec-11-enoyl, n-C18:1)  (cytosol)
   Genes: WP_001052963.1 or IC5_RS17440
   MetaNetX MNXR69699

78. phosphatidylglycerol phosphate phosphatase (n-C18:1), EC 3.1.3.27
   Water + Phosphatidylglycerophosphate (dioctadec-11-enoyl, n-C18:1) → Phosphatidylglycerol (dioctadec-11-enoyl, n-C18:1) + hydrogenphosphate  (cytosol)
   Genes: WP_000665103.1 or (IC5_RS06590 or WP_000868576.1 or IC5_RS02165 or IC5_RS11720)
   MetaNetX MNXR69687

79. Phosphatidylserine syntase (n-C18:1), EC 2.7.8.8
   CDP-1,2-dioctadec-11-enoylglycerol + L-serine → CMP + proton + phosphatidylserine (dioctadec-11-enoyl, n-C18:1)  (cytosol)
   Genes: WP_012580664.1 or WP_000285422.1 or IC5_RS00610 or IC5_RS02810
   MetaNetX MNXR69818

80. Phosphatidylserine decarboxylase (n-C18:1), EC 4.1.1.65
   proton + phosphatidylserine (dioctadec-11-enoyl, n-C18:1) → Carbon dioxide + phosphatidylethanolamine (dioctadec-11-enoyl, n-C18:1)  (cytosol)
   Genes: IC5_RS14190
   MetaNetX MNXR69807

81. Lysophospholipase L1 (2-acylglycerophosphotidate, n-C18:1), EC 3.1.1.5
   1-octadec-11-enoyl-sn-glycerol 3-phosphate + Water → Glycerol 3-phosphate + proton + octadecenoate (n-C18:1)  (cytosol)
   Genes: IC5_RS04720 or IC5_RS11730
   MetaNetX MNXR69337

82. anteisopentadecanoyl-glycerol-3-phosphate O-acyltransferase, EC 2.3.1.15
   fa4coa,Anteiso-C15:0 CoA Anteisopentadecanoyl-CoA + Glycerol 3-phosphate + proton → 1-anteisopentadecanoyl-sn-glycerol 3-phosphate (12-methyl-tetradecanoyl, anteiso-C15) + Coenzyme A  (cytosol)
   Genes: (WP_000610861.1 or WP_000258965.1) or (IC5_RS18300 and IC5_RS17085)
   MetaNetX MNXR28666

83. anteisopentadecanoyl-1-acylglycerol-3-phosphate O-acyltransferase, EC 2.3.1.51
   1-anteisopentadecanoyl-sn-glycerol 3-phosphate (12-methyl-tetradecanoyl, anteiso-C15) + fa4coa,Anteiso-C15:0 CoA Anteisopentadecanoyl-CoA → Coenzyme A + proton + 1,2-dianteisopentadecanoyl-sn-glycerol 3-phosphate (12-methyl-tetradecanoyl, anteiso-C15)  (cytosol)
   Genes: WP_000616589.1 or IC5_RS06265 or WP_000277774.1 or IC5_RS26420
   MetaNetX MNXR28675

84. anteisopentadecanoyl-phosphatidate cytidylyltransferase, EC 2.7.7.41
   CTP + proton + 1,2-dianteisopentadecanoyl-sn-glycerol 3-phosphate (12-methyl-tetradecanoyl, anteiso-C15) → CDP-1,2-dianteisopentadecanoylglycerol (12-methyl-tetradecanoyl, anteiso-C15) + Diphosphate  (cytosol)
   Genes: WP_000813584.1 or IC5_RS17240
   MetaNetX MNXR80505

85. anteisopentadecanoyl-CDPdiacylglycerolsn-glycerol-3-phosphate 3-phosphatidyltransferase, EC 2.7.8.5
   CDP-1,2-dianteisopentadecanoylglycerol (12-methyl-tetradecanoyl, anteiso-C15) + Glycerol 3-phosphate → CMP + proton + Phosphatidylglycerophosphate (12-methyl-tetradecanoyl, anteiso-C15)  (cytosol)
   Genes: IC5_RS17440 or WP_001052963.1
   MetaNetX MNXR28720

86. anteisopentadecanoyl-Phosphatidylglycerophosphate phosphohydrolase, EC 3.1.3.27
   Water + Phosphatidylglycerophosphate (12-methyl-tetradecanoyl, anteiso-C15) → Phosphatidylglycerol (12-methyl-tetradecanoyl, anteiso-C15) + hydrogenphosphate  (cytosol)
   Genes: WP_000665103.1 or (IC5_RS06590 or WP_000868576.1 or IC5_RS02165 or IC5_RS11720)
   MetaNetX MNXR28726

87. anteisopentadecanoyl-CDPdiacylglycerol-serine O-phosphatidyltransferase, EC 2.7.8.8
   CDP-1,2-dianteisopentadecanoylglycerol (12-methyl-tetradecanoyl, anteiso-C15) + L-serine → CMP + proton + Phosphatidylserine (12-methyl-tetradecanoyl, anteiso-C15)  (cytosol)
   Genes: WP_000285422.1 or WP_012580664.1 or IC5_RS00610 or IC5_RS02810
   MetaNetX MNXR28687

88. anteisopentadecanoyl-phosphatidylserine decarboxylase, EC 4.1.1.65
   proton + Phosphatidylserine (12-methyl-tetradecanoyl, anteiso-C15) → Carbon dioxide + Phosphatidylethanolamine (12-methyl-tetradecanoyl, anteiso-C15)  (cytosol)
   Genes: IC5_RS14190
   MetaNetX MNXR28693

89. anteisoheptadecanoyl-glycerol-3-phosphate O-acyltransferase, EC 2.3.1.15
   fa12coa,Anteiso-C17:0 CoA Anteisoheptadecanoyl-CoA + Glycerol 3-phosphate → 1-anteisoheptadecanoyl-sn-glycerol 3-phosphate (14-methyl-hexadecanoyl, anteiso-C17) + Coenzyme A  (cytosol)
   Genes: (WP_000258965.1 or WP_000610861.1) or (IC5_RS18300 and IC5_RS17085)
   MetaNetX MNXR28663

90. anteisoheptadecanoyl-1-acylglycerol-3-phosphate O-acyltransferase, EC 2.3.1.51
   1-anteisoheptadecanoyl-sn-glycerol 3-phosphate (14-methyl-hexadecanoyl, anteiso-C17) + fa12coa,Anteiso-C17:0 CoA Anteisoheptadecanoyl-CoA → Coenzyme A + 1,2-dianteisoheptadecanoyl-sn-glycerol 3-phosphate (14-methyl-hexadecanoyl, anteiso-C17)  (cytosol)
   Genes: IC5_RS06265 or WP_000616589.1 or WP_000277774.1 or IC5_RS26420
   MetaNetX MNXR28671

91. anteisoheptadecanoyl-phosphatidate cytidylyltransferase, EC 2.7.7.41
   CTP + proton + 1,2-dianteisoheptadecanoyl-sn-glycerol 3-phosphate (14-methyl-hexadecanoyl, anteiso-C17) → CDP-1,2-dianteisoheptadecanoylglycerol (14-methyl-hexadecanoyl, anteiso-C17) + Diphosphate  (cytosol)
   Genes: WP_000813584.1 or IC5_RS17240
   MetaNetX MNXR80502

92. anteisoheptadecanoyl-CDPdiacylglycerolsn-glycerol-3-phosphate 3-phosphatidyltransferase, EC 2.7.8.5
   CDP-1,2-dianteisoheptadecanoylglycerol (14-methyl-hexadecanoyl, anteiso-C17) + Glycerol 3-phosphate → CMP + proton + Phosphatidylglycerophosphate (14-methyl-hexadecanoyl, anteiso-C17)  (cytosol)
   Genes: WP_001052963.1 or IC5_RS17440
   MetaNetX MNXR28717

93. anteisoheptadecanoyl-Phosphatidylglycerophosphate phosphohydrolase, EC 3.1.3.27
   Water + Phosphatidylglycerophosphate (14-methyl-hexadecanoyl, anteiso-C17) → Phosphatidylglycerol (14-methyl-hexadecanoyl, anteiso-C17) + hydrogenphosphate  (cytosol)
   Genes: WP_000665103.1 or (IC5_RS11720 or IC5_RS02165 or WP_000868576.1 or IC5_RS06590)
   MetaNetX MNXR28723

94. anteisoheptadecanoyl-CDPdiacylglycerol-serine O-phosphatidyltransferase, EC 2.7.8.8
   CDP-1,2-dianteisoheptadecanoylglycerol (14-methyl-hexadecanoyl, anteiso-C17) + L-serine → CMP + proton + Phosphatidylserine (14-methyl-hexadecanoyl, anteiso-C17)  (cytosol)
   Genes: IC5_RS02810 or IC5_RS00610 or WP_012580664.1 or WP_000285422.1
   MetaNetX MNXR28684

95. anteisoheptadecanoyl-phosphatidylserine decarboxylase, EC 4.1.1.65
   proton + Phosphatidylserine (14-methyl-hexadecanoyl, anteiso-C17) → Carbon dioxide + Phosphatidylethanolamine (14-methyl-hexadecanoyl, anteiso-C17)  (cytosol)
   Genes: IC5_RS14190
   MetaNetX MNXR28690

96. isotetradecanoyl-glycerol-3-phosphate O-acyltransferase, EC 2.3.1.15
   Glycerol 3-phosphate + proton + fa1coa,Iso-C14:0 CoA Isotetradecanoyl-CoA → 1-isotetradecanoyl-sn-glycerol 3-phosphate (12-methyl-tridecanoyl, iso-C14) + Coenzyme A  (cytosol)
   Genes: (WP_000258965.1 or WP_000610861.1) or (IC5_RS17085 and IC5_RS18300)
   MetaNetX MNXR28664

97. isotetradecanoyl-1-acylglycerol-3-phosphate O-acyltransferase, EC 2.3.1.51
   1-isotetradecanoyl-sn-glycerol 3-phosphate (12-methyl-tridecanoyl, iso-C14) + fa1coa,Iso-C14:0 CoA Isotetradecanoyl-CoA → Coenzyme A + proton + 1,2-diisotetradecanoyl-sn-glycerol 3-phosphate (12-methyl-tridecanoyl, iso-C14)  (cytosol)
   Genes: WP_000616589.1 or IC5_RS06265 or WP_000277774.1 or IC5_RS26420
   MetaNetX MNXR28673

98. isotetradecanoyl-phosphatidate cytidylyltransferase, EC 2.7.7.41
   CTP + proton + 1,2-diisotetradecanoyl-sn-glycerol 3-phosphate (12-methyl-tridecanoyl, iso-C14) → CDP-1,2-diisotetradecanoylglycerol (12-methyl-tridecanoyl, iso-C14) + Diphosphate  (cytosol)
   Genes: IC5_RS17240 or WP_000813584.1
   MetaNetX MNXR80503

Subsystem: Glycerophospholipid metabolism